Methionine and cysteine metabolism in Bacteroides sp. 4_1_36
Subsystem of AGORA 1.03 Bacteroides sp. 4_1_36, a genome-scale metabolic model of Bacteroides sp. 4_1_36. It holds 15 reactions and 16 genes.

1. S-adenosylhomocysteine nucleosidase reversible (AHCYSNS_r), EC 3.2.2.9
   S-Adenosyl-L-homocysteine + Water <=> Adenine + S-Ribosyl-L-homocysteine  (cytosol)
   Genes: 457393.3.peg.1762 or 457393.3.peg.593

2. S-ribosylhomocysteine cleavage enzyme (RHCCE), EC 4.4.1.21
   S-Ribosyl-L-homocysteine => 4,5-dihydroxy-2,3-pentanedione + L-homocysteine  (cytosol)
   Genes: 457393.3.peg.594

3. O-Acetyl-L-homoserine acetate-lyase (AHSERL3)
   O-Acetyl-L-homoserine + Reduced thioredoxin + thiosulfate(2-) <=> acetate + proton + L-homocysteine + Sulfite + Oxidized thioredoxin  (cytosol)
   Genes: 457393.3.peg.1713 or 457393.3.peg.3004

4. cysteine synthase (Thiosulfate) (CYSS3r)
   O-Acetyl-L-serine + Reduced thioredoxin + thiosulfate(2-) <=> acetate + L-cysteine + proton + Sulfite + Oxidized thioredoxin  (cytosol)
   Genes: 457393.3.peg.1520 or 457393.3.peg.497

5. Cystathionine Beta-Synthase (CYSTS), EC 4.2.1.22
   L-homocysteine + L-serine => L-cystathionine + Water  (cytosol)

6. Cystathionine G-Lyase (CYSTGL), EC 4.4.1.1
   L-cystathionine + Water => 2-Oxobutanoate + L-cysteine + Ammonium  (cytosol)

7. Methionine Synthase (METS), EC 2.1.1.13
   5-Methyltetrahydrofolate + L-homocysteine => proton + L-methionine + 5,6,7,8-Tetrahydrofolate  (cytosol)
   Genes: 457393.3.peg.1625 or 457393.3.peg.3173

8. Methionine Adenosyltransferase (METAT), EC 2.5.1.6
   ATP + Water + L-methionine => S-Adenosyl-L-methionine + hydrogenphosphate + Diphosphate  (cytosol)
   Genes: 457393.3.peg.338

9. 5 methyltetrahydropteroyltriglutamate homocysteine S methyltransferase (MTHPTGHM)
   5 Methyltetrahydropteroyltri L glutamate + L-homocysteine => L-methionine + Tetrahydropteroyltri L glutamate  (cytosol)
   Genes: 457393.3.peg.2244

10. O-acetylhomoserine (thiol)-lyase (AHSERL2), EC 2.5.1.49
   O-Acetyl-L-homoserine + Hydrogen sulfide => acetate + proton + L-homocysteine  (cytosol)
   Genes: 457393.3.peg.1713 or 457393.3.peg.3004

11. homoserine O-succinyltransferase (HSST), EC 2.3.1.46
   L-homoserine + Succinyl-CoA => Coenzyme A + O-Succinyl-L-homoserine  (cytosol)
   Genes: 457393.3.peg.3720

12. O-succinylhomoserine lyase (H2S), irreversible (SHSL2), EC 2.5.1.-, 2.5.1.48
   Hydrogen sulfide + O-Succinyl-L-homoserine => proton + L-homocysteine + Succinate  (cytosol)
   Genes: 457393.3.peg.1713 or 457393.3.peg.3004

13. Serine acetyltransferase (EC 2.3.1.30) (SERATi)
   Acetyl-CoA + L-serine => O-Acetyl-L-serine + Coenzyme A  (cytosol)
   Genes: 457393.3.peg.2881 or 457393.3.peg.3117 or 457393.3.peg.496

14. cysteine synthase (CYSS), EC 2.5.1.47, 2.5.1.65
   O-Acetyl-L-serine + Hydrogen sulfide => acetate + L-cysteine + proton  (cytosol)
   Genes: 457393.3.peg.1520 or 457393.3.peg.497

15. L-Serine Ammonia-Lyase Ec:4.3.1.17 (r0060)
   L-serine => Ammonium + pyruvate  (cytosol)
   Genes: 457393.3.peg.2709